A KEGG organism pathway
Organism: Nitrosomonas sp. Is79A3 (Prokaryotes > Bacteria > Betaproteobacteria > Nitrosomonas)
Genes are placed on KEGG's reference pathway by orthology. The organism may not use every step.
Only part of this genome's gene assignments is listed here.

[Genes]
- Nit79A3_1591: Polyribonucleotide nucleotidyltransferase [K00962; EC 2.7.7.8]
- Nit79A3_0378: Crossover junction endodeoxyribonuclease ruvC [K01159; EC 3.1.21.10]
- Nit79A3_3095: replicative DNA helicase [K02314; EC 5.6.2.3]
- Nit79A3_0257: DNA primase [K02316; EC 2.7.7.101]
- Nit79A3_1314: DNA polymerase I [K02335; EC 2.7.7.7]
- Nit79A3_0854: DNA polymerase III, alpha subunit [K02337; EC 2.7.7.7]
- Nit79A3_0002: DNA polymerase III, beta subunit [K02338; EC 2.7.7.7]
- Nit79A3_2035: DNA polymerase III chi subunit HolC [K02339; EC 2.7.7.7]
- Nit79A3_2727: DNA polymerase III, delta subunit [K02340; EC 2.7.7.7]
- Nit79A3_1572: DNA polymerase III, delta prime subunit [K02341; EC 2.7.7.7]
- Nit79A3_0341: DNA polymerase III, epsilon subunit [K02342; EC 2.7.7.7]
- Nit79A3_1632: DNA polymerase III, epsilon subunit [K02342; EC 2.7.7.7]
- Nit79A3_2299: DNA polymerase III, epsilon subunit [K02342; EC 2.7.7.7]
- Nit79A3_1726: DNA polymerase III, subunits gamma and tau [K02343; EC 2.7.7.7]
- Nit79A3_3098: single-strand binding protein/Primosomal replication protein n [K02686]
- Nit79A3_1381: single-strand binding protein [K03111]
- Nit79A3_2439: single-strand binding protein [K03111]
- Nit79A3_3172: single-strand binding protein [K03111]
- Nit79A3_0445: DNA topoisomerase III [K03169; EC 5.6.2.1]
- Nit79A3_0380: Holliday junction ATP-dependent DNA helicase ruvB [K03551; EC 5.6.2.4]
- Nit79A3_2363: ATP-dependent DNA helicase RecQ [K03654; EC 5.6.2.4]
- Nit79A3_2087: ATP-dependent DNA helicase RecG [K03655; EC 5.6.2.4]
- Nit79A3_1304: UvrD/REP helicase [K03657; EC 5.6.2.4]
- Nit79A3_2148: primosomal protein N' [K04066; EC 5.6.2.4]

Name of this pathway: Homologous recombination - Nitrosomonas sp. Is79A3
KEGG pathway nii03440
Class: Genetic Information Processing > Replication and repair
